One subsystem of AGORA2 Pseudomonas aeruginosa MPAO1 P1, a genome-scale metabolic model of Pseudomonas aeruginosa MPAO1 P1, version 2.01: 143 reactions and 59 genes (part 1 of 2).
Reactions are grouped by the subsystem they have in other AGORA2 strains.

1. 2-methylpropionyl-ACPmalonyl-[acyl-carrier-protein] C-acyltransferase (decarboxylating), EC 2.3.1.41
   2-methylpropionyl-ACP,isobutyryl-ACP + H+ + Malonyl-[acyl-carrier protein] → 4-methyl-3-oxo-pentanoyl-ACP + acyl carrier protein + CO2  (cytoplasm)
   Genes: (O1O_RS46980 or O1O_RS47780) and (O1O_RS47850 or O1O_RS38385)

2. 4-methyl-3-oxo-pentanoyl-ACPNADP+ oxidoreductase, EC 1.1.1.100
   4-methyl-3-oxo-pentanoyl-ACP + H+ + NADPH ⇌ 4-methyl-3-hydroxy-pentanoyl-ACP + NADP+  (cytoplasm)
   Genes: O1O_RS46970 or O1O_RS36285

3. 3-methylbutanoyl-ACPmalonyl-[acyl-carrier-protein] C-acyltransferase (decarboxylating), EC 2.3.1.41
   3-methylbutanoyl-ACP,isovaleryl-ACP + H+ + Malonyl-[acyl-carrier protein] → 5-methyl-3-oxo-hexanoyl-ACP + acyl carrier protein + CO2  (cytoplasm)
   Genes: (O1O_RS38385 or O1O_RS47850) and (O1O_RS46980 or O1O_RS47780)

4. 5-methyl-3-oxo-hexanoyl-ACPNADP+ oxidoreductase, EC 1.1.1.100
   5-methyl-3-oxo-hexanoyl-ACP + H+ + NADPH ⇌ 5-methyl-3-hydroxy-hexanoyl-ACP + NADP+  (cytoplasm)
   Genes: O1O_RS46970 or O1O_RS36285

5. 5-methyl-3-hydroxy-hexanoyl-ACP hydro-lyase, EC 4.2.1.59
   5-methyl-3-hydroxy-hexanoyl-ACP → 5-methyl-trans-hex-2-enoyl-ACP + H2O  (cytoplasm)

6. 5-methyl-trans-hex-2-enoyl-ACPNAD+ oxidoreductase (A-specific), EC 1.3.1.9
   5-methyl-trans-hex-2-enoyl-ACP + H+ + NADH → 5-methyl-hexanoyl-ACP + NAD+  (cytoplasm)
   Genes: O1O_RS42645

7. 5-methyl-hexanoyl-ACPmalonyl-[acyl-carrier-protein] C-acyltransferase (decarboxylating), EC 2.3.1.41
   5-methyl-hexanoyl-ACP + H+ + Malonyl-[acyl-carrier protein] → 7-methyl-3-oxo-octanoyl-ACP + acyl carrier protein + CO2  (cytoplasm)
   Genes: (O1O_RS47850 or O1O_RS38385) and (O1O_RS46980 or O1O_RS47780)

8. 7-methyl-3-oxo-octanoyl-ACPNADP+ oxidoreductase, EC 1.1.1.100
   7-methyl-3-oxo-octanoyl-ACP + H+ + NADPH ⇌ 7-methyl-3-hydroxy-octanoyl-ACP + NADP+  (cytoplasm)
   Genes: O1O_RS46970 or O1O_RS36285

9. 7-methyl-3-hydroxy-octanoyl-ACP hydro-lyase, EC 4.2.1.59
   7-methyl-3-hydroxy-octanoyl-ACP → 7-methyl-trans-oct-2-enoyl-ACP + H2O  (cytoplasm)

10. 7-methyl-trans-oct-2-enoyl-ACPNAD+ oxidoreductase (A-specific), EC 1.3.1.9
   7-methyl-trans-oct-2-enoyl-ACP + H+ + NADH → 7-methyl-octanoyl-ACP + NAD+  (cytoplasm)
   Genes: O1O_RS42645

11. 7-methyl-octanoyl-ACPmalonyl-[acyl-carrier-protein] C-acyltransferase (decarboxylating), EC 2.3.1.41
   7-methyl-octanoyl-ACP + H+ + Malonyl-[acyl-carrier protein] → 9-methyl-3-oxo-decanoyl-ACP + acyl carrier protein + CO2  (cytoplasm)
   Genes: (O1O_RS38385 or O1O_RS47850) and (O1O_RS46980 or O1O_RS47780)

12. 9-methyl-3-oxo-decanoyl-ACPNADP+ oxidoreductase, EC 1.1.1.100
   9-methyl-3-oxo-decanoyl-ACP + H+ + NADPH ⇌ 9-methyl-3-hydroxy-decanoyl-ACP + NADP+  (cytoplasm)
   Genes: O1O_RS36285 or O1O_RS46970

13. 9-methyl-3-hydroxy-decanoyl-ACP hydro-lyase, EC 4.2.1.59
   9-methyl-3-hydroxy-decanoyl-ACP → 9-methyl-trans-dec-2-enoyl-ACP + H2O  (cytoplasm)

14. 9-methyl-trans-dec-2-enoyl-ACPNAD+ oxidoreductase (A-specific), EC 1.3.1.9
   9-methyl-trans-dec-2-enoyl-ACP + H+ + NADH → 9-methyl-decanoyl-ACP + NAD+  (cytoplasm)
   Genes: O1O_RS42645

15. 9-methyl-decanoyl-ACPmalonyl-[acyl-carrier-protein] C-acyltransferase (decarboxylating), EC 2.3.1.41
   9-methyl-decanoyl-ACP + H+ + Malonyl-[acyl-carrier protein] → 11-methyl-3-oxo-dodecanoyl-ACP + acyl carrier protein + CO2  (cytoplasm)
   Genes: (O1O_RS46980 or O1O_RS47780) and (O1O_RS47850 or O1O_RS38385)

16. 11-methyl-3-oxo-dodecanoyl-ACPNADP+ oxidoreductase, EC 1.1.1.100
   11-methyl-3-oxo-dodecanoyl-ACP + H+ + NADPH ⇌ 11-methyl-3-hydroxy-dodecanoyl-ACP + NADP+  (cytoplasm)
   Genes: O1O_RS46970 or O1O_RS36285

17. 11-methyl-3-hydroxy-dodecanoyl-ACP hydro-lyase, EC 4.2.1.59
   11-methyl-3-hydroxy-dodecanoyl-ACP → 11-methyl-trans-dodec-2-enoyl-ACP + H2O  (cytoplasm)

18. 11-methyl-trans-dodec-2-enoyl-ACPNAD+ oxidoreductase (A-specific), EC 1.3.1.9
   11-methyl-trans-dodec-2-enoyl-ACP + H+ + NADH → 11-methyl-dodecanoyl-ACP + NAD+  (cytoplasm)
   Genes: O1O_RS42645

19. 11-methyl-dodecanoyl-ACPmalonyl-[acyl-carrier-protein] C-acyltransferase (decarboxylating), EC 2.3.1.41
   11-methyl-dodecanoyl-ACP + H+ + Malonyl-[acyl-carrier protein] → 13-methyl-3-oxo-tetra-decanoyl-ACP + acyl carrier protein + CO2  (cytoplasm)
   Genes: (O1O_RS46980 or O1O_RS47780) and (O1O_RS38385 or O1O_RS47850)

20. 13-methyl-3-oxo-tetra-decanoyl-ACPNADP+ oxidoreductase, EC 1.1.1.100
   13-methyl-3-oxo-tetra-decanoyl-ACP + H+ + NADPH ⇌ 13-methyl-3-hydroxy-tetra-decanoyl-ACP + NADP+  (cytoplasm)
   Genes: O1O_RS36285 or O1O_RS46970

21. 13-methyl-3-hydroxy-tetra-decanoyl-ACP hydro-lyase, EC 4.2.1.59
   13-methyl-3-hydroxy-tetra-decanoyl-ACP → 13-methyl-trans-tetra-dec-2-enoyl-ACP + H2O  (cytoplasm)

22. 13-methyl-trans-tetra-dec-2-enoyl-ACPNAD+ oxidoreductase (A-specific), EC 1.3.1.9
   13-methyl-trans-tetra-dec-2-enoyl-ACP + H+ + NADH → 13-methyl-tetra-decanoyl-ACP + NAD+  (cytoplasm)
   Genes: O1O_RS42645

23. 13-methyl-tetra-decanoyl-ACPmalonyl-[acyl-carrier-protein] C-acyltransferase (decarboxylating), EC 2.3.1.41
   13-methyl-tetra-decanoyl-ACP + H+ + Malonyl-[acyl-carrier protein] → 15-methyl-3-oxo-hexa-decanoyl-ACP + acyl carrier protein + CO2  (cytoplasm)
   Genes: (O1O_RS47780 or O1O_RS46980) and (O1O_RS38385 or O1O_RS47850)

24. 15-methyl-3-oxo-hexa-decanoyl-ACPNADP+ oxidoreductase, EC 1.1.1.100
   15-methyl-3-oxo-hexa-decanoyl-ACP + H+ + NADPH ⇌ 15-methyl-3-hydroxy-hexa-decanoyl-ACP + NADP+  (cytoplasm)
   Genes: O1O_RS46970 or O1O_RS36285

25. 15-methyl-3-hydroxy-hexa-decanoyl-ACP hydro-lyase, EC 4.2.1.59
   15-methyl-3-hydroxy-hexa-decanoyl-ACP → 15-methyl-trans-hexa-dec-2-enoyl-ACP + H2O  (cytoplasm)

26. 15-methyl-trans-hexa-dec-2-enoyl-ACPNAD+ oxidoreductase (A-specific), EC 1.3.1.9
   15-methyl-trans-hexa-dec-2-enoyl-ACP + H+ + NADH → 15-methyl-hexa-decanoyl-ACP + NAD+  (cytoplasm)
   Genes: O1O_RS42645

27. 4-methyl-3-oxo-hexanoyl-ACPmalonyl-[acyl-carrier-protein] C-acyltransferase (decarboxylating), EC 2.3.1.41
   2-methylbutanoyl-ACP,2-methylbutyryl-ACP + H+ + Malonyl-[acyl-carrier protein] → 4-methyl-3-oxo-hexanoyl-ACP + acyl carrier protein + CO2  (cytoplasm)
   Genes: (O1O_RS38385 or O1O_RS47850) and (O1O_RS47780 or O1O_RS46980)

28. 4-methyl-3-oxo-hexanoyl-ACPNADP+ oxidoreductase, EC 1.1.1.100
   4-methyl-3-oxo-hexanoyl-ACP + H+ + NADPH ⇌ 4-methyl-3-hydroxy-hexanoyl-ACP + NADP+  (cytoplasm)
   Genes: O1O_RS46970 or O1O_RS36285

29. 4-methyl-3-hydroxy-hexanoyl-ACP hydro-lyase, EC 4.2.1.59
   4-methyl-3-hydroxy-hexanoyl-ACP → 4-methyl-trans-hex-2-enoyl-ACP + H2O  (cytoplasm)

30. 4-methyl-trans-hex-2-enoyl-ACPNAD+ oxidoreductase (A-specific), EC 1.3.1.9
   4-methyl-trans-hex-2-enoyl-ACP + H+ + NADH → 4-methyl-hexanoyl-ACP + NAD+  (cytoplasm)
   Genes: O1O_RS42645

31. 4-methyl-hexanoyl-ACPmalonyl-[acyl-carrier-protein] C-acyltransferase (decarboxylating), EC 2.3.1.41
   4-methyl-hexanoyl-ACP + H+ + Malonyl-[acyl-carrier protein] → 6-methyl-3-oxo-octanoyl-ACP + acyl carrier protein + CO2  (cytoplasm)
   Genes: (O1O_RS46980 or O1O_RS47780) and (O1O_RS47850 or O1O_RS38385)

32. 6-methyl-3-oxo-octanoyl-ACPNADP+ oxidoreductase, EC 1.1.1.100
   6-methyl-3-oxo-octanoyl-ACP + H+ + NADPH ⇌ 6-methyl-3-hydroxy-octanoyl-ACP + NADP+  (cytoplasm)
   Genes: O1O_RS36285 or O1O_RS46970

33. 6-methyl-3-hydroxy-octanoyl-ACP hydro-lyase, EC 4.2.1.59
   6-methyl-3-hydroxy-octanoyl-ACP → 6-methyl-trans-oct-2-enoyl-ACP + H2O  (cytoplasm)

34. 6-methyl-trans-oct-2-enoyl-ACPNAD+ oxidoreductase (A-specific), EC 1.3.1.9
   6-methyl-trans-oct-2-enoyl-ACP + H+ + NADH → 6-methyl-octanoyl-ACP + NAD+  (cytoplasm)
   Genes: O1O_RS42645

35. 6-methyl-octanoyl-ACPmalonyl-[acyl-carrier-protein] C-acyltransferase (decarboxylating), EC 2.3.1.41
   6-methyl-octanoyl-ACP + H+ + Malonyl-[acyl-carrier protein] → 8-methyl-3-oxo-decanoyl-ACP + acyl carrier protein + CO2  (cytoplasm)
   Genes: (O1O_RS47780 or O1O_RS46980) and (O1O_RS38385 or O1O_RS47850)

36. 8-methyl-3-oxo-decanoyl-ACPNADP+ oxidoreductase, EC 1.1.1.100
   8-methyl-3-oxo-decanoyl-ACP + H+ + NADPH ⇌ 8-methyl-3-hydroxy-decanoyl-ACP + NADP+  (cytoplasm)
   Genes: O1O_RS36285 or O1O_RS46970

37. 8-methyl-3-hydroxy-decanoyl-ACP hydro-lyase, EC 4.2.1.59
   8-methyl-3-hydroxy-decanoyl-ACP → 8-methyl-trans-dec-2-enoyl-ACP + H2O  (cytoplasm)

38. 8-methyl-trans-dec-2-enoyl-ACPNAD+ oxidoreductase (A-specific), EC 1.3.1.9
   8-methyl-trans-dec-2-enoyl-ACP + H+ + NADH → 8-methyl-decanoyl-ACP + NAD+  (cytoplasm)
   Genes: O1O_RS42645

39. 8-methyl-decanoyl-ACPmalonyl-[acyl-carrier-protein] C-acyltransferase (decarboxylating), EC 2.3.1.41
   8-methyl-decanoyl-ACP + H+ + Malonyl-[acyl-carrier protein] → 10-methyl-3-oxo-dodecanoyl-ACP + acyl carrier protein + CO2  (cytoplasm)
   Genes: (O1O_RS46980 or O1O_RS47780) and (O1O_RS38385 or O1O_RS47850)

40. 10-methyl-3-oxo-dodecanoyl-ACPNADP+ oxidoreductase, EC 1.1.1.100
   10-methyl-3-oxo-dodecanoyl-ACP + H+ + NADPH ⇌ 10-methyl-3-hydroxy-dodecanoyl-ACP + NADP+  (cytoplasm)
   Genes: O1O_RS36285 or O1O_RS46970

41. 10-methyl-3-hydroxy-dodecanoyl-ACP hydro-lyase, EC 4.2.1.59
   10-methyl-3-hydroxy-dodecanoyl-ACP → 10-methyl-trans-dodec-2-enoyl-ACP + H2O  (cytoplasm)

42. 10-methyl-trans-dodec-2-enoyl-ACPNAD+ oxidoreductase (A-specific), EC 1.3.1.9
   10-methyl-trans-dodec-2-enoyl-ACP + H+ + NADH → 10-methyl-dodecanoyl-ACP + NAD+  (cytoplasm)
   Genes: O1O_RS42645

43. 10-methyl-dodecanoyl-ACPmalonyl-[acyl-carrier-protein] C-acyltransferase (decarboxylating), EC 2.3.1.41
   10-methyl-dodecanoyl-ACP + H+ + Malonyl-[acyl-carrier protein] → 12-methyl-3-oxo-tetra-decanoyl-ACP + acyl carrier protein + CO2  (cytoplasm)
   Genes: (O1O_RS47780 or O1O_RS46980) and (O1O_RS38385 or O1O_RS47850)

44. 12-methyl-3-oxo-tetra-decanoyl-ACPNADP+ oxidoreductase, EC 1.1.1.100
   12-methyl-3-oxo-tetra-decanoyl-ACP + H+ + NADPH ⇌ 12-methyl-3-hydroxy-tetra-decanoyl-ACP + NADP+  (cytoplasm)
   Genes: O1O_RS36285 or O1O_RS46970

45. 12-methyl-3-hydroxy-tetra-decanoyl-ACP hydro-lyase, EC 4.2.1.59
   12-methyl-3-hydroxy-tetra-decanoyl-ACP → 12-methyl-trans-tetra-dec-2-enoyl-ACP + H2O  (cytoplasm)

46. 12-methyl-trans-tetra-dec-2-enoyl-ACPNAD+ oxidoreductase (A-specific), EC 1.3.1.9
   12-methyl-trans-tetra-dec-2-enoyl-ACP + H+ + NADH → 12-methyl-tetra-decanoyl-ACP + NAD+  (cytoplasm)
   Genes: O1O_RS42645

47. 12-methyl-tetra-decanoyl-ACPmalonyl-[acyl-carrier-protein] C-acyltransferase (decarboxylating), EC 2.3.1.41
   12-methyl-tetra-decanoyl-ACP + H+ + Malonyl-[acyl-carrier protein] → 14-methyl-3-oxo-hexa-decanoyl-ACP + acyl carrier protein + CO2  (cytoplasm)
   Genes: (O1O_RS47780 or O1O_RS46980) and (O1O_RS38385 or O1O_RS47850)

48. 14-methyl-3-oxo-hexa-decanoyl-ACPNADP+ oxidoreductase, EC 1.1.1.100
   14-methyl-3-oxo-hexa-decanoyl-ACP + H+ + NADPH ⇌ 14-methyl-3-hydroxy-hexa-decanoyl-ACP + NADP+  (cytoplasm)
   Genes: O1O_RS46970 or O1O_RS36285

49. 14-methyl-3-hydroxy-hexa-decanoyl-ACP hydro-lyase, EC 4.2.1.59
   14-methyl-3-hydroxy-hexa-decanoyl-ACP → 14-methyl-trans-hexa-dec-2-enoyl-ACP + H2O  (cytoplasm)

50. 14-methyl-trans-hexa-dec-2-enoyl-ACPNAD+ oxidoreductase (A-specific), EC 1.3.1.9
   14-methyl-trans-hexa-dec-2-enoyl-ACP + H+ + NADH → 14-methyl-hexa-decanoyl-ACP + NAD+  (cytoplasm)
   Genes: O1O_RS42645

51. acyl-CoA dehydrogeanse (hexanoyl-CoA), irreversible
   FAD + Hexanoyl-CoA (n-C6:0CoA) → FADH2 + trans-Hex-2-enoyl-CoA  (cytoplasm)
   Genes: O1O_RS43685

52. 10-methyl-trans-undec-2-enoyl-ACPNAD+ oxidoreductase (A-specific), EC 1.3.1.9
   10-methyl-trans-undec-2-enoyl-ACP + H+ + NADH → 10-methyl-undecanoyl-ACP + NAD+  (cytoplasm)
   Genes: O1O_RS42645

53. 10-methyl-undecanoyl-ACPmalonyl-[acyl-carrier-protein] C-acyltransferase (decarboxylating), EC 2.3.1.41
   10-methyl-undecanoyl-ACP + H+ + Malonyl-[acyl-carrier protein] → 12-methyl-3-oxo-tridecanoyl-ACP + acyl carrier protein + CO2  (cytoplasm)
   Genes: (O1O_RS38385 or O1O_RS47850) and (O1O_RS46980 or O1O_RS47780)

54. 12-methyl-3-oxo-tridecanoyl-ACPNADP+ oxidoreductase, EC 1.1.1.100
   12-methyl-3-oxo-tridecanoyl-ACP + H+ + NADPH ⇌ 12-methyl-3-hydroxy-tridecanoyl-ACP + NADP+  (cytoplasm)
   Genes: O1O_RS36285 or O1O_RS46970

55. 12-methyl-trans-tridec-2-enoyl-ACPNAD+ oxidoreductase (A-specific), EC 1.3.1.9
   12-methyl-trans-tridec-2-enoyl-ACP + H+ + NADH → 12-methyl-tridecanoyl-ACP + NAD+  (cytoplasm)
   Genes: O1O_RS42645

56. 12-methyl-tridecanoyl-ACPmalonyl-[acyl-carrier-protein] C-acyltransferase (decarboxylating), EC 2.3.1.41
   12-methyl-tridecanoyl-ACP + H+ + Malonyl-[acyl-carrier protein] → 14-methyl-3-oxo-pentadecanoyl-ACP + acyl carrier protein + CO2  (cytoplasm)
   Genes: (O1O_RS47780 or O1O_RS46980) and (O1O_RS47850 or O1O_RS38385)

57. 14-methyl-3-oxo-pentadecanoyl-ACPNADP+ oxidoreductase, EC 1.1.1.100
   14-methyl-3-oxo-pentadecanoyl-ACP + H+ + NADPH ⇌ 14-methyl-3-hydroxy-pentadecanoyl-ACP + NADP+  (cytoplasm)
   Genes: O1O_RS46970 or O1O_RS36285

58. 14-methyl-trans-pentadec-2-enoyl-ACPNAD+ oxidoreductase (A-specific), EC 1.3.1.9
   14-methyl-trans-pentadec-2-enoyl-ACP + H+ + NADH → 14-methyl-pentadecanoyl-ACP + NAD+  (cytoplasm)
   Genes: O1O_RS42645

59. enoyl-[acyl-carrier-protein] reductase (NADH) (n-C16:0), EC 1.3.1.9
   H+ + NADH + trans-Hexadec-2-enoyl-[acyl-carrier protein] → NAD+ + Palmitoyl-ACP (n-C16:0ACP)  (cytoplasm)
   Genes: O1O_RS42645

60. 3-oxoacyl-[acyl-carrier-protein] synthase (n-C18:0), EC 2.3.1.41
   H+ + Malonyl-[acyl-carrier protein] + Palmitoyl-ACP (n-C16:0ACP) → 3-Oxooctadecanoyl-[acyl-carrier protein] + acyl carrier protein + CO2  (cytoplasm)
   Genes: (O1O_RS46980 or O1O_RS47780) and (O1O_RS47850 or O1O_RS38385)

61. 3-oxoacyl-[acyl-carrier-protein] reductase (n-C18:0), EC 1.1.1.100
   3-Oxooctadecanoyl-[acyl-carrier protein] + H+ + NADPH ⇌ (R)-3-Hydroxyoctadecanoyl-[acyl-carrier protein] + NADP+  (cytoplasm)
   Genes: O1O_RS36285 or O1O_RS46970

62. 3-hydroxyacyl-[acyl-carrier-protein] dehydratase (n-C18:0), EC 4.2.1.59
   (R)-3-Hydroxyoctadecanoyl-[acyl-carrier protein] → H2O + trans-octadec-2-enoyl-[acyl-carrier protein]  (cytoplasm)

63. enoyl-[acyl-carrier-protein] reductase (NADH) (n-C18:0), EC 1.3.1.9
   H+ + NADH + trans-octadec-2-enoyl-[acyl-carrier protein] → NAD+ + Octadecanoyl-ACP (n-C18:0ACP)  (cytoplasm)
   Genes: O1O_RS42645

64. 4-methyl-trans-pent-2-enoyl-ACPNAD+ oxidoreductase (A-specific), EC 1.3.1.9
   4-methyl-trans-pent-2-enoyl-ACP + H+ + NADH → 4-methyl-pentanoyl-ACP + NAD+  (cytoplasm)
   Genes: O1O_RS42645

65. 4-methyl-pentanoyl-ACPmalonyl-[acyl-carrier-protein] C-acyltransferase (decarboxylating), EC 2.3.1.41
   4-methyl-pentanoyl-ACP + H+ + Malonyl-[acyl-carrier protein] → 6-methyl-3-oxo-heptanoyl-ACP + acyl carrier protein + CO2  (cytoplasm)
   Genes: (O1O_RS47780 or O1O_RS46980) and (O1O_RS38385 or O1O_RS47850)

66. 6-methyl-3-oxo-heptanoyl-ACPNADP+ oxidoreductase, EC 1.1.1.100
   6-methyl-3-oxo-heptanoyl-ACP + H+ + NADPH ⇌ 6-methyl-3-hydroxy-heptanoyl-ACP + NADP+  (cytoplasm)
   Genes: O1O_RS36285 or O1O_RS46970

67. 6-methyl-trans-hept-2-enoyl-ACPNAD+ oxidoreductase (A-specific), EC 1.3.1.9
   6-methyl-trans-hept-2-enoyl-ACP + H+ + NADH → 6-methyl-heptanoyl-ACP + NAD+  (cytoplasm)
   Genes: O1O_RS42645

68. 6-methyl-heptanoyl-ACPmalonyl-[acyl-carrier-protein] C-acyltransferase (decarboxylating), EC 2.3.1.41
   6-methyl-heptanoyl-ACP + H+ + Malonyl-[acyl-carrier protein] → 8-methyl-3-oxo-nonanoyl-ACP + acyl carrier protein + CO2  (cytoplasm)
   Genes: (O1O_RS46980 or O1O_RS47780) and (O1O_RS47850 or O1O_RS38385)

69. 8-methyl-3-oxo-nonanoyl-ACPNADP+ oxidoreductase, EC 1.1.1.100
   8-methyl-3-oxo-nonanoyl-ACP + H+ + NADPH ⇌ 8-methyl-3-hydroxy-nonanoyl-ACP + NADP+  (cytoplasm)
   Genes: O1O_RS36285 or O1O_RS46970

70. 8-methyl-trans-non-2-enoyl-ACPNAD+ oxidoreductase (A-specific), EC 1.3.1.9
   8-methyl-trans-non-2-enoyl-ACP + H+ + NADH → 8-methyl-nonanoyl-ACP + NAD+  (cytoplasm)
   Genes: O1O_RS42645

71. 8-methyl-nonanoyl-ACPmalonyl-[acyl-carrier-protein] C-acyltransferase (decarboxylating), EC 2.3.1.41
   8-methyl-nonanoyl-ACP + H+ + Malonyl-[acyl-carrier protein] → 10-methyl-3-oxo-undecanoyl-ACP + acyl carrier protein + CO2  (cytoplasm)
   Genes: (O1O_RS46980 or O1O_RS47780) and (O1O_RS38385 or O1O_RS47850)

72. 10-methyl-3-oxo-undecanoyl-ACPNADP+ oxidoreductase, EC 1.1.1.100
   10-methyl-3-oxo-undecanoyl-ACP + H+ + NADPH ⇌ 10-methyl-3-hydroxy-undecanoyl-ACP + NADP+  (cytoplasm)
   Genes: O1O_RS36285 or O1O_RS46970

73. 3-hydroxyacyl-CoA dehydratase (3-hydroxyisobutyryl-CoA), EC 4.2.1.17
   2-Methylprop-2-enoyl-CoA + H2O → (S)-3-Hydroxyisobutyryl-CoA  (cytoplasm)
   Genes: O1O_RS48890 or O1O_RS34980 or WP_016562186.1 or WP_003104155.1 or O1O_RS52745 or WP_003087972.1 or WP_003114421.1 or O1O_RS55215 or O1O_RS57150 or O1O_RS51735 or WP_003093932.1 or WP_003091874.1 or WP_003114532.1 or WP_003085498.1 or WP_003086299.1 or WP_003087759.1 or O1O_RS52365 or WP_003086719.1 or O1O_RS46730 or O1O_RS47705 or WP_003114169.1 or WP_003114596.1

74. 2-Methylprop-2-enoyl-CoA (2-Methylbut-2-enoyl-CoA), EC 4.2.1.17
   2-methylcrotonoyl-CoA(4-) + H2O ⇌ (2S,3S)-3-hydroxy-2-methylbutanoyl-CoA(4-)  (cytoplasm)
   Genes: O1O_RS34980 or WP_016562186.1 or WP_003104155.1 or WP_003087972.1 or WP_003114421.1 or O1O_RS52745 or O1O_RS55215 or O1O_RS57150 or O1O_RS51735 or WP_003093932.1 or WP_003091874.1 or WP_003114532.1 or WP_003085498.1 or WP_003086299.1 or WP_003087759.1 or O1O_RS52365 or WP_003086719.1 or O1O_RS46730 or O1O_RS47705 or WP_003114596.1 or WP_003114169.1 or O1O_RS42260 or O1O_RS48890

75. 3-hydroxyacyl-CoA dehydrogenase (2-Methylacetoacetyl-CoA), EC 1.1.1.35
   (2S,3S)-3-hydroxy-2-methylbutanoyl-CoA(4-) + NAD+ ⇌ 2-methylacetoacetyl-CoA(4-) + H+ + NADH  (cytoplasm)
   Genes: ((O1O_RS42260 or O1O_RS51900 or WP_003102518.1 or O1O_RS46730 or WP_003114059.1 or O1O_RS47705 or WP_003100703.1 or O1O_RS53255 or WP_003113884.1 or O1O_RS40220 or WP_003114595.1) and (O1O_RS48890 or O1O_RS42260)) or WP_003114595.1 or O1O_RS40220 or WP_003113884.1 or O1O_RS53255 or WP_003100703.1 or O1O_RS47705 or O1O_RS42260 or WP_003102518.1 or O1O_RS46730 or WP_003114059.1 or O1O_RS51900

76. Fatty-Acid- Coenzyme A Ligase (Tetradecanoate), EC 6.2.1.3
   ATP + CoA + tetradecanoate (n-C14:0) → AMP + Diphosphate + Tetradecanoyl-CoA (n-C14:0CoA)  (cytoplasm)
   Genes: WP_003091643.1 or O1O_RS49610 or O1O_RS40235 or O1O_RS54950 or O1O_RS38560 or O1O_RS38565 or O1O_RS37660 or WP_003091644.1 or WP_003103012.1 or O1O_RS44160 or O1O_RS37770

77. acyl-CoA dehydrogenase (tetradecanoyl-CoA), EC 1.3.3.6, 1.3.8.7, 1.3.8.8
   FAD + Tetradecanoyl-CoA (n-C14:0CoA) ⇌ FADH2 + trans-Tetradec-2-enoyl-CoA  (cytoplasm)
   Genes: O1O_RS43685

78. acyl-CoA dehydrogenase (tetradecanoyl-CoA), reversed, EC 1.3.8.7, 1.3.8.8
   H+ + NADH + trans-Tetradec-2-enoyl-CoA → NAD+ + Tetradecanoyl-CoA (n-C14:0CoA)  (cytoplasm)
   Genes: O1O_RS54190 or O1O_RS58240 or O1O_RS40450 or O1O_RS41755 or O1O_RS55355

79. 3-hydroxyacyl-CoA dehydratase (3-hydroxytetradecanoyl-CoA), EC 4.2.1.17
   (S)-3-Hydroxytetradecanoyl-CoA ⇌ H2O + trans-Tetradec-2-enoyl-CoA  (cytoplasm)
   Genes: O1O_RS52365 or WP_003087759.1 or WP_003086299.1 or WP_003085498.1 or WP_003114169.1 or WP_003114596.1 or O1O_RS47705 or O1O_RS46730 or WP_003086719.1 or WP_003087972.1 or WP_003114421.1 or O1O_RS52745 or WP_003104155.1 or WP_016562186.1 or O1O_RS34980 or WP_003114532.1 or WP_003093932.1 or WP_003091874.1 or O1O_RS51735 or O1O_RS57150 or O1O_RS55215

Subsystem: Fatty acid synthesis